# Degradation of flavonoids - Rheinheimera sp. F8
KEGG pathway rhei00946
Organism: Rheinheimera sp. F8 (Prokaryotes > Bacteria > other Gammaproteobacteria > Rheinheimera)
Genes are placed on KEGG's reference pathway by orthology. The organism may not use every step.
Class: Metabolism > Biosynthesis of other secondary metabolites

[Reactions]
- Daidzin => Daidzein. Daidzin + H2O <=> Daidzein + beta-D-Glucose (R13051, EC 3.2.1.21). Catalysed by beta-glucosidase: ATY27_01550; beta-glucosidase: ATY27_01515.
- Genistin => Genistein. Genistin + H2O <=> Genistein + beta-D-Glucose (R13052, EC 3.2.1.21). Catalysed by beta-glucosidase: ATY27_01550; beta-glucosidase: ATY27_01515.
- Isoquercitrin => Quercetin. Isoquercitrin + H2O <=> Quercetin + beta-D-Glucose (R13065, EC 3.2.1.21). Catalysed by beta-glucosidase: ATY27_01550; beta-glucosidase: ATY27_01515.
- Naringenin 7-O-beta-D-glucoside => Naringenin. Naringenin 7-O-beta-D-glucoside + H2O <=> Naringenin + beta-D-Glucose (R13081, EC 3.2.1.21). Catalysed by beta-glucosidase: ATY27_01550; beta-glucosidase: ATY27_01515.
